Cardiolipin Biosynthesis CL(i-14:0/16:0/19:0/i-21:0) (SMP0235722)

Organism: Homo sapiens
Category: Metabolite Pathway / Metabolic

Description:
Cardiolipin (CL) is an important component of the inner mitochondrial membrane where it constitutes about 20% of the total lipid composition. It is essential for the optimal function of numerous enzymes that are involved in mitochondrial energy metabolism (Wikipedia). Cardiolipin biosynthesis occurs mainly in the mitochondria, but there also exists an alternative synthesis route for CDP-diacylglycerol that takes place in the endoplasmic reticulum. This second route may supplement this pathway. All membrane-localized enzymes are coloured dark green in the image. First, dihydroxyacetone phosphate (or glycerone phosphate) from glycolysis is used by the cytosolic enzyme glycerol-3-phosphate dehydrogenase [NAD(+)] to synthesize sn-glycerol 3-phosphate. Second, the mitochondrial outer membrane enzyme glycerol-3-phosphate acyltransferase esterifies an acyl-group to the sn-1 position of sn-glycerol 3-phosphate to form 1-acyl-sn-glycerol 3-phosphate (lysophosphatidic acid or LPA). Third, the enzyme 1-acyl-sn-glycerol-3-phosphate acyltransferase converts LPA into phosphatidic acid (PA or 1,2-diacyl-sn-glycerol 3-phosphate) by esterifying an acyl-group to the sn-2 position of the glycerol backbone. PA is then transferred to the inner mitochondrial membrane to continue cardiolipin synthesis. Fourth, magnesium-dependent phosphatidate cytidylyltransferase catalyzes the conversion of PA into CDP-diacylglycerol. Fifth, CDP-diacylglycerol--glycerol-3-phosphate 3-phosphatidyltransferase synthesizes phosphatidylglycerophosphate (PGP). Sixth, phosphatidylglycerophosphatase and protein-tyrosine phosphatase dephosphorylates PGP to form phosphatidylglycerol (PG). Last, cardiolipin synthase catalyzes the synthesis of cardiolipin by transferring a phosphatidyl group from a second CDP-diacylglycerol to PG. It requires a divalent metal cation cofactor.

Reactions among these elements:
1. Dihydroxyacetone phosphate + NADH => Glycerol 3-phosphate + NAD; catalyst: Glycerol-3-phosphate dehydrogenase [NAD(+)], cytoplasmic (GPD1)
2. Isotetradecanoyl-CoA + Glycerol 3-phosphate => Coenzyme A + LysoPA(i-14:0/0:0); catalyst: Glycerol-3-phosphate acyltransferase (GPAM)

Proteins:
Glycerol-3-phosphate dehydrogenase [NAD(+)], cytoplasmic (GPD1, P21695); 1-Acyl-sn-glycerol-3-phosphate acyltransferase epsilon (AGPAT5, Q9NUQ2); Phosphatidate cytidylyltransferase 2 (CDS2, O95674); CDP-diacylglycerol--glycerol-3-phosphate 3-phosphatidyltransferase, mitochondrial (PGS1, Q32NB8); Phosphatidylglycerophosphatase and protein-tyrosine phosphatase 1 (PTPMT1, Q8WUK0); Cardiolipin synthase (CRLS1, Q9UJA2); Glycerol-3-phosphate acyltransferase

Genes in the diagram:
GPAM

Metabolites:
Coenzyme A; Cytidine monophosphate; Cytidine triphosphate; Dihydroxyacetone phosphate; Glycerol 3-phosphate; Hydrogen Ion; Isotetradecanoyl-CoA; LysoPA(i-14:0/0:0); NAD; NADH; PG(16:0/16:0); Phosphate; Pyrophosphate; Water

References:
PMID 16678169, PMID 21173190, PMID 22409430, PMID 18238778, PMID 16460752, PMID 24549054, PMID 7772607, PMID 14702039, PMID 17974005